Pentose phosphate pathway in an organism or community that the file does not name
Subsystem of FNEB6-bin-2_model_KBase_model (celawson87/reverseEcology), a genome-scale metabolic model of an organism or community that the file does not name. It holds 12 reactions and 15 genes.
The model file names no subsystems; reactions are grouped by the subsystem or pathway that their identifiers have in BiGG, VMH, KEGG or MetaCyc, so a group may be only a fragment of its pathway.

- ATP + 2-keto-3-deoxygluconate ⇌ ADP + H+ + 2-Keto-3-deoxy-6-phosphogluconate in the cytosol_0. ATP:2-dehydro-3-deoxy-D-gluconate 6-phosphotransferase (EC 2.7.1.178, 2.7.1.45), encoded by FNEB6-bin-2.genome.CDS.2546.
- 2-Keto-3-deoxy-6-phosphogluconate ⇌ Pyruvate + Glyceraldehyde3-phosphate in the cytosol_0. 2 dehydro 3 deoxy D gluconate 6 phosphate D glyceraldehyde 3 phosphate lyase (EC 4.1.2.-, 4.1.2.14), encoded by (FNEB6-bin-2.genome.CDS.2545) and (FNEB6-bin-2.genome.CDS.2545).
- Glyceraldehyde3-phosphate + Sedoheptulose7-phosphate ⇌ D-fructose-6-phosphate + D-Erythrose4-phosphate in the cytosol_0. sedoheptulose 7 phosphate D glyceraldehyde 3 phosphate glyceronetransferase (EC 2.2.1.2), encoded by FNEB6-bin-2.genome.CDS.2855 or FNEB6-bin-2.genome.CDS.3202.
- deoxyribose-5-phosphate ⇌ Acetaldehyde + Glyceraldehyde3-phosphate in the cytosol_0. 2 deoxy D ribose 5 phosphate acetaldehyde lyase D glyceraldehyde 3 phosphate forming (EC 4.1.2.4), encoded by FNEB6-bin-2.genome.CDS.2692.
- Glyceraldehyde3-phosphate + Sedoheptulose7-phosphate ⇌ ribose-5-phosphate + D-Xylulose5-phosphate in the cytosol_0. Sedoheptulose 7 phosphate D glyceraldehyde 3 phosphate glycolaldehyde transferase (EC 2.2.1.1), encoded by FNEB6-bin-2.genome.CDS.3203.
- ribose-5-phosphate ⇌ D-Ribulose5-phosphate in the cytosol_0. D ribose 5 phosphate aldose ketose isomerase (EC 5.3.1.6), encoded by FNEB6-bin-2.genome.CDS.2924.
- D-Ribulose5-phosphate ⇌ D-Xylulose5-phosphate in the cytosol_0. D-Ribulose-5-phosphate 3-epimerase (EC 5.1.3.1), encoded by ((FNEB6-bin-2.genome.CDS.3285)) or ((FNEB6-bin-2.genome.CDS.2915 or FNEB6-bin-2.genome.CDS.2868)).
- ATP + ribose-5-phosphate ⇌ AMP + H+ + PRPP in the cytosol_0. ATP D ribose 5 phosphate diphosphotransferase (EC 2.7.6.1), encoded by FNEB6-bin-2.genome.CDS.2516.
- NADP + 6-Phospho-D-gluconate → NADPH + CO2 + D-Ribulose5-phosphate in the cytosol_0. 6-Phospho-D-gluconate:NADP+ 2-oxidoreductase (decarboxylating) (EC 1.1.1.351, 1.1.1.44), encoded by FNEB6-bin-2.genome.CDS.2443.
- NADP + beta-D-Glucose 6-phosphate ⇌ NADPH + H+ + 6-phospho-D-glucono-1-5-lactone in the cytosol_0. beta-D-Glucose-6-phosphate:NADP+ 1-oxoreductase (EC 1.1.1.49), encoded by FNEB6-bin-2.genome.CDS.2444.
- H2O + Gluconolactone → H+ + GLCN in the cytosol_0. D-Glucono-1,5-lactone lactonohydrolase (EC 3.1.1.17), encoded by FNEB6-bin-2.genome.CDS.2840.
- FAD + H+ + GLCN ⇌ 2-Dehydro-D-gluconate + FADH2 in the cytosol_0. D-Gluconate:(acceptor) 2-oxidoreductase (EC 1.1.99.3), encoded by FNEB6-bin-2.genome.CDS.2543.

Genes: FNEB6-bin-2.genome.CDS.2545, FNEB6-bin-2.genome.CDS.2924, FNEB6-bin-2.genome.CDS.2546, FNEB6-bin-2.genome.CDS.3285, FNEB6-bin-2.genome.CDS.2915, FNEB6-bin-2.genome.CDS.2868, FNEB6-bin-2.genome.CDS.2855, FNEB6-bin-2.genome.CDS.3202, FNEB6-bin-2.genome.CDS.2692, FNEB6-bin-2.genome.CDS.2516, FNEB6-bin-2.genome.CDS.2443, FNEB6-bin-2.genome.CDS.2543, FNEB6-bin-2.genome.CDS.3203, FNEB6-bin-2.genome.CDS.2444, FNEB6-bin-2.genome.CDS.2840